Tryptophan metabolism in Actinomyces graevenitzii C83
Subsystem of AGORA 1.03 Actinomyces graevenitzii C83, a genome-scale metabolic model of Actinomyces graevenitzii C83. It holds 8 reactions and 7 genes.

1. anthranilate synthase, EC 4.1.3.27
   chorismate + L-glutamine → anthranilate + L-glutamate(1-) + proton + pyruvate  (cytosol)
   Genes: 435830.3.peg.136 or 435830.3.peg.137

2. anthranilate phosphoribosyltransferase, EC 2.4.2.18
   anthranilate + 5-Phospho-alpha-D-ribose 1-diphosphate → Diphosphate + N-(5-Phospho-D-ribosyl)anthranilate  (cytosol)
   Genes: 435830.3.peg.135

3. phosphoribosylanthranilate isomerase, EC 5.3.1.24
   N-(5-Phospho-D-ribosyl)anthranilate ⇌ 1-(2-Carboxyphenylamino)-1-deoxy-D-ribulose 5-phosphate  (cytosol)
   Genes: 435830.3.peg.132

4. indole-3-glycerol-phosphate synthase, EC 4.1.1.48
   1-(2-Carboxyphenylamino)-1-deoxy-D-ribulose 5-phosphate + proton → C-(3-Indolyl)-glycerol 3-phosphate + carbon dioxide + Water  (cytosol)
   Genes: 435830.3.peg.551

5. tryptophan synthase (indoleglycerol phosphate), EC 4.2.1.20
   C-(3-Indolyl)-glycerol 3-phosphate + L-serine → Glyceraldehyde 3-phosphate + Water + L-tryptophan  (cytosol)
   Genes: 435830.3.peg.133 or 435830.3.peg.134

6. tryptophan synthase (indoleglycerol phosphate), EC 4.1.2.8, 4.2.1.20
   C-(3-Indolyl)-glycerol 3-phosphate → Glyceraldehyde 3-phosphate + Indole  (cytosol)
   Genes: 435830.3.peg.133 or 435830.3.peg.134

7. tryptophan synthase (indole), EC 4.2.1.122, 4.2.1.20
   Indole + L-serine → Water + L-tryptophan  (cytosol)
   Genes: 435830.3.peg.133 or 435830.3.peg.134

8. anthranilate synthase 2, EC 4.1.3.27
   chorismate + Ammonium → anthranilate + Water + proton + pyruvate  (cytosol)
   Genes: 435830.3.peg.136 or 435830.3.peg.137

Genes: 435830.3.peg.135, 435830.3.peg.136, 435830.3.peg.137, 435830.3.peg.551, 435830.3.peg.132, 435830.3.peg.133, 435830.3.peg.134